AGORA2 Eubacterium rectale ERR2230060: Glycerophospholipid metabolism (part 2 of 2)
Organism: Eubacterium rectale ERR2230060
181 reactions and 24 genes.

92. anteisoheptadecanoyl-CDPdiacylglycerolsn-glycerol-3-phosphate 3-phosphatidyltransferase, EC 2.7.8.5
   CDP-1,2-dianteisoheptadecanoylglycerol (14-methyl-hexadecanoyl, anteiso-C17) + Glycerol 3-phosphate => CMP + H+ + Phosphatidylglycerophosphate (14-methyl-hexadecanoyl, anteiso-C17)  (cytosol)
   Genes: ERR2230060.contigs.RAST.CDS.292 or ERR2230060.contigs.RAST.CDS.3014 or ERR2230060.contigs.RAST.CDS.3471
   MetaNetX MNXR28717

93. anteisoheptadecanoyl-Phosphatidylglycerophosphate phosphohydrolase, EC 3.1.3.27
   H2O + Phosphatidylglycerophosphate (14-methyl-hexadecanoyl, anteiso-C17) => Phosphatidylglycerol (14-methyl-hexadecanoyl, anteiso-C17) + phosphate  (cytosol)
   Genes: ERR2230060.contigs.RAST.CDS.2351
   MetaNetX MNXR28723

94. anteisoheptadecanoyl-CDPdiacylglycerol-serine O-phosphatidyltransferase, EC 2.7.8.8
   CDP-1,2-dianteisoheptadecanoylglycerol (14-methyl-hexadecanoyl, anteiso-C17) + L-serine => CMP + H+ + Phosphatidylserine (14-methyl-hexadecanoyl, anteiso-C17)  (cytosol)
   Genes: ERR2230060.contigs.RAST.CDS.3520
   MetaNetX MNXR28684

95. anteisoheptadecanoyl-phosphatidylserine decarboxylase, EC 4.1.1.65
   H+ + Phosphatidylserine (14-methyl-hexadecanoyl, anteiso-C17) => CO2 + Phosphatidylethanolamine (14-methyl-hexadecanoyl, anteiso-C17)  (cytosol)
   Genes: ERR2230060.contigs.RAST.CDS.3519
   MetaNetX MNXR28690

96. isotetradecanoyl-glycerol-3-phosphate O-acyltransferase, EC 2.3.1.15
   Glycerol 3-phosphate + H+ + fa1coa,Iso-C14:0 CoA Isotetradecanoyl-CoA => 1-isotetradecanoyl-sn-glycerol 3-phosphate (12-methyl-tridecanoyl, iso-C14) + CoA  (cytosol)
   Genes: ERR2230060.contigs.RAST.CDS.1112 and (ERR2230060.contigs.RAST.CDS.2583 or ERR2230060.contigs.RAST.CDS.1855)
   MetaNetX MNXR28664

97. isotetradecanoyl-1-acylglycerol-3-phosphate O-acyltransferase, EC 2.3.1.51
   1-isotetradecanoyl-sn-glycerol 3-phosphate (12-methyl-tridecanoyl, iso-C14) + fa1coa,Iso-C14:0 CoA Isotetradecanoyl-CoA => CoA + H+ + 1,2-diisotetradecanoyl-sn-glycerol 3-phosphate (12-methyl-tridecanoyl, iso-C14)  (cytosol)
   Genes: ERR2230060.contigs.RAST.CDS.2987 or ERR2230060.contigs.RAST.CDS.2148
   MetaNetX MNXR28673

98. isotetradecanoyl-phosphatidate cytidylyltransferase, EC 2.7.7.41
   CTP + H+ + 1,2-diisotetradecanoyl-sn-glycerol 3-phosphate (12-methyl-tridecanoyl, iso-C14) => CDP-1,2-diisotetradecanoylglycerol (12-methyl-tridecanoyl, iso-C14) + Diphosphate  (cytosol)
   Genes: ERR2230060.contigs.RAST.CDS.3238
   MetaNetX MNXR80503

99. isotetradecanoyl-CDPdiacylglycerolsn-glycerol-3-phosphate 3-phosphatidyltransferase, EC 2.7.8.5
   CDP-1,2-diisotetradecanoylglycerol (12-methyl-tridecanoyl, iso-C14) + Glycerol 3-phosphate => CMP + H+ + Phosphatidylglycerophosphate (12-methyltridecanoyl, iso-C14)  (cytosol)
   Genes: ERR2230060.contigs.RAST.CDS.3014 or ERR2230060.contigs.RAST.CDS.3471 or ERR2230060.contigs.RAST.CDS.292
   MetaNetX MNXR28718

100. isotetradecanoyl-Phosphatidylglycerophosphate phosphohydrolase, EC 3.1.3.27
   H2O + Phosphatidylglycerophosphate (12-methyltridecanoyl, iso-C14) => Phosphatidylglycerol (12-methyltridecanoyl, iso-C14) + phosphate  (cytosol)
   Genes: ERR2230060.contigs.RAST.CDS.2351
   MetaNetX MNXR28724

101. isotetradecanoyl-CDPdiacylglycerol-serine O-phosphatidyltransferase, EC 2.7.8.8
   CDP-1,2-diisotetradecanoylglycerol (12-methyl-tridecanoyl, iso-C14) + L-serine => CMP + H+ + Phosphatidylserine (12-methyl-tridecanoyl, iso-C14)  (cytosol)
   Genes: ERR2230060.contigs.RAST.CDS.3520
   MetaNetX MNXR28685

102. isotetradecanoyl-phosphatidylserine decarboxylase, EC 4.1.1.65
   H+ + Phosphatidylserine (12-methyl-tridecanoyl, iso-C14) => CO2 + Phosphatidylethanolamine (12-methyl-tridecanoyl, iso-C14)  (cytosol)
   Genes: ERR2230060.contigs.RAST.CDS.3519
   MetaNetX MNXR28691

103. isopentadecanoyl-glycerol-3-phosphate O-acyltransferase, EC 2.3.1.15
   Glycerol 3-phosphate + H+ + fa3coa,Iso-C15:0 CoA Isopentadecanoyl-CoA => 1-isopentadecanoyl-sn-glycerol 3-phosphate (13-methyl-tetradecanoyl, iso-C15) + CoA  (cytosol)
   Genes: (ERR2230060.contigs.RAST.CDS.2583 or ERR2230060.contigs.RAST.CDS.1855) and ERR2230060.contigs.RAST.CDS.1112
   MetaNetX MNXR28665

104. isopentadecanoyl-1-acylglycerol-3-phosphate O-acyltransferase, EC 2.3.1.51
   1-isopentadecanoyl-sn-glycerol 3-phosphate (13-methyl-tetradecanoyl, iso-C15) + fa3coa,Iso-C15:0 CoA Isopentadecanoyl-CoA => CoA + H+ + 1,2-diisopentadecanoyl-sn-glycerol 3-phosphate (13-methyl-tetradecanoyl, iso-C15)  (cytosol)
   Genes: ERR2230060.contigs.RAST.CDS.2987 or ERR2230060.contigs.RAST.CDS.2148
   MetaNetX MNXR28674

105. isopentadecanoyl-phosphatidate cytidylyltransferase, EC 2.7.7.41
   CTP + H+ + 1,2-diisopentadecanoyl-sn-glycerol 3-phosphate (13-methyl-tetradecanoyl, iso-C15) => CDP-1,2-diisopentadecanoylglycerol (13-methyl-tetradecanoyl, iso-C15) + Diphosphate  (cytosol)
   Genes: ERR2230060.contigs.RAST.CDS.3238
   MetaNetX MNXR80504

106. isopentadecanoyl-CDPdiacylglycerolsn-glycerol-3-phosphate 3-phosphatidyltransferase, EC 2.7.8.5
   CDP-1,2-diisopentadecanoylglycerol (13-methyl-tetradecanoyl, iso-C15) + Glycerol 3-phosphate => CMP + H+ + Phosphatidylglycerophosphate (13-methyltetradecanoyl, iso-C15)  (cytosol)
   Genes: ERR2230060.contigs.RAST.CDS.3471 or ERR2230060.contigs.RAST.CDS.3014 or ERR2230060.contigs.RAST.CDS.292
   MetaNetX MNXR28719

107. isopentadecanoyl-Phosphatidylglycerophosphate phosphohydrolase, EC 3.1.3.27
   H2O + Phosphatidylglycerophosphate (13-methyltetradecanoyl, iso-C15) => Phosphatidylglycerol (13-methyltetradecanoyl, iso-C15) + phosphate  (cytosol)
   Genes: ERR2230060.contigs.RAST.CDS.2351
   MetaNetX MNXR28725

108. isopentadecanoyl-CDPdiacylglycerol-serine O-phosphatidyltransferase, EC 2.7.8.8
   CDP-1,2-diisopentadecanoylglycerol (13-methyl-tetradecanoyl, iso-C15) + L-serine => CMP + H+ + Phosphatidylserine (13-methyl-tetradecanoyl, iso-C15)  (cytosol)
   Genes: ERR2230060.contigs.RAST.CDS.3520
   MetaNetX MNXR28686

109. isopentadecanoyl-phosphatidylserine decarboxylase, EC 4.1.1.65
   H+ + Phosphatidylserine (13-methyl-tetradecanoyl, iso-C15) => CO2 + Phosphatidylethanolamine (13-methyl-tetradecanoyl, iso-C15)  (cytosol)
   Genes: ERR2230060.contigs.RAST.CDS.3519
   MetaNetX MNXR28692

110. isohexadecanoyl-glycerol-3-phosphate O-acyltransferase, EC 2.3.1.15
   Glycerol 3-phosphate + H+ + fa6coa,Iso-C16:0 CoA Isohexadecanoyl-CoA => 1-isohexadecanoyl-sn-glycerol 3-phosphate (14-methyl-pentadecanoyl, iso-C16) + CoA  (cytosol)
   Genes: ERR2230060.contigs.RAST.CDS.1112 and (ERR2230060.contigs.RAST.CDS.2583 or ERR2230060.contigs.RAST.CDS.1855)
   MetaNetX MNXR28667

111. isohexadecanoyl-1-acylglycerol-3-phosphate O-acyltransferase, EC 2.3.1.51
   1-isohexadecanoyl-sn-glycerol 3-phosphate (14-methyl-pentadecanoyl, iso-C16) + fa6coa,Iso-C16:0 CoA Isohexadecanoyl-CoA => CoA + H+ + 1,2-diisohexadecanoyl-sn-glycerol 3-phosphate (14-methyl-pentadecanoyl, iso-C16)  (cytosol)
   Genes: ERR2230060.contigs.RAST.CDS.2987 or ERR2230060.contigs.RAST.CDS.2148
   MetaNetX MNXR28676

112. isohexadecanoyl-phosphatidate cytidylyltransferase, EC 2.7.7.41
   CTP + H+ + 1,2-diisohexadecanoyl-sn-glycerol 3-phosphate (14-methyl-pentadecanoyl, iso-C16) => CDP-1,2-diisohexadecanoylglycerol (14-methyl-pentadecanoyl, iso-C16) + Diphosphate  (cytosol)
   Genes: ERR2230060.contigs.RAST.CDS.3238
   MetaNetX MNXR80506

113. isohexadecanoyl-CDPdiacylglycerolsn-glycerol-3-phosphate 3-phosphatidyltransferase, EC 2.7.8.5
   CDP-1,2-diisohexadecanoylglycerol (14-methyl-pentadecanoyl, iso-C16) + Glycerol 3-phosphate => CMP + H+ + Phosphatidylglycerophosphate (14-methylpentadecanoyl, iso-C16)  (cytosol)
   Genes: ERR2230060.contigs.RAST.CDS.292 or ERR2230060.contigs.RAST.CDS.3471 or ERR2230060.contigs.RAST.CDS.3014
   MetaNetX MNXR28721

114. isohexadecanoyl-Phosphatidylglycerophosphate phosphohydrolase, EC 3.1.3.27
   H2O + Phosphatidylglycerophosphate (14-methylpentadecanoyl, iso-C16) => Phosphatidylglycerol (14-methylpentadecanoyl, iso-C16) + phosphate  (cytosol)
   Genes: ERR2230060.contigs.RAST.CDS.2351
   MetaNetX MNXR28727

115. isohexadecanoyl-CDPdiacylglycerol-serine O-phosphatidyltransferase, EC 2.7.8.8
   CDP-1,2-diisohexadecanoylglycerol (14-methyl-pentadecanoyl, iso-C16) + L-serine => CMP + H+ + Phosphatidylserine (14-methyl-pentadecanoyl, iso-C16)  (cytosol)
   Genes: ERR2230060.contigs.RAST.CDS.3520
   MetaNetX MNXR28688

116. isohexadecanoyl-phosphatidylserine decarboxylase, EC 4.1.1.65
   H+ + Phosphatidylserine (14-methyl-pentadecanoyl, iso-C16) => CO2 + Phosphatidylethanolamine (14-methyl-pentadecanoyl, iso-C16)  (cytosol)
   Genes: ERR2230060.contigs.RAST.CDS.3519
   MetaNetX MNXR28694

117. isoheptadecanoyl-glycerol-3-phosphate O-acyltransferase, EC 2.3.1.15
   Glycerol 3-phosphate + fa11coa, Iso-C17:0 CoA Isoheptadecanoyl-CoA => 1-isoheptadecanoyl-sn-glycerol 3-phosphate (15-methyl-hexadecanoyl, iso-C17) + CoA  (cytosol)
   Genes: ERR2230060.contigs.RAST.CDS.1112 and (ERR2230060.contigs.RAST.CDS.1855 or ERR2230060.contigs.RAST.CDS.2583)
   MetaNetX MNXR28662

118. isoheptadecanoyl-1-acylglycerol-3-phosphate O-acyltransferase, EC 2.3.1.51
   1-isoheptadecanoyl-sn-glycerol 3-phosphate (15-methyl-hexadecanoyl, iso-C17) + fa11coa, Iso-C17:0 CoA Isoheptadecanoyl-CoA => CoA + 1,2-diisoheptadecanoyl-sn-glycerol 3-phosphate (15-methyl-hexadecanoyl, iso-C17)  (cytosol)
   Genes: ERR2230060.contigs.RAST.CDS.2987 or ERR2230060.contigs.RAST.CDS.2148
   MetaNetX MNXR28672

119. isoheptadecanoyl-phosphatidate cytidylyltransferase, EC 2.7.7.41
   CTP + H+ + 1,2-diisoheptadecanoyl-sn-glycerol 3-phosphate (15-methyl-hexadecanoyl, iso-C17) => CDP-1,2-diisoheptadecanoylglycerol (15-methyl-hexadecanoyl, iso-C17) + Diphosphate  (cytosol)
   Genes: ERR2230060.contigs.RAST.CDS.3238
   MetaNetX MNXR80501

120. isoheptadecanoyl-CDPdiacylglycerolsn-glycerol-3-phosphate 3-phosphatidyltransferase, EC 2.7.8.5
   CDP-1,2-diisoheptadecanoylglycerol (15-methyl-hexadecanoyl, iso-C17) + Glycerol 3-phosphate => CMP + H+ + Phosphatidylglycerophosphate (15-methyl-hexadecanoyl, iso-C17)  (cytosol)
   Genes: ERR2230060.contigs.RAST.CDS.292 or ERR2230060.contigs.RAST.CDS.3471 or ERR2230060.contigs.RAST.CDS.3014
   MetaNetX MNXR28716

121. isoheptadecanoyl-Phosphatidylglycerophosphate phosphohydrolase, EC 3.1.3.27
   H2O + Phosphatidylglycerophosphate (15-methyl-hexadecanoyl, iso-C17) => Phosphatidylglycerol (15-methyl-hexadecanoyl, iso-C17) + phosphate  (cytosol)
   Genes: ERR2230060.contigs.RAST.CDS.2351
   MetaNetX MNXR28722

122. isoheptadecanoyl-CDPdiacylglycerol-serine O-phosphatidyltransferase, EC 2.7.8.8
   CDP-1,2-diisoheptadecanoylglycerol (15-methyl-hexadecanoyl, iso-C17) + L-serine => CMP + H+ + Phosphatidylserine (15-methyl-hexadecanoyl, iso-C17)  (cytosol)
   Genes: ERR2230060.contigs.RAST.CDS.3520
   MetaNetX MNXR28683

123. isoheptadecanoyl-phosphatidylserine decarboxylase, EC 4.1.1.65
   H+ + Phosphatidylserine (15-methyl-hexadecanoyl, iso-C17) => CO2 + Phosphatidylethanolamine (15-methyl-hexadecanoyl, iso-C17)  (cytosol)
   Genes: ERR2230060.contigs.RAST.CDS.3519
   MetaNetX MNXR28689

124. glycerol-3-phosphate cytidylyltransferase, EC 2.7.7.39
   CTP + Glycerol 3-phosphate + H+ => CDPglycerol + Diphosphate  (cytosol)
   Genes: ERR2230060.contigs.RAST.CDS.2944 or ERR2230060.contigs.RAST.CDS.3185
   MetaNetX MNXR99874

125. Glycerol-3-Phosphate Dehydrogenase (NAD), EC 1.1.1.94
   Glycerol 3-phosphate + NAD+ <=> Dihydroxyacetone phosphate + H+ + NADH  (cytosol)
   Genes: ERR2230060.contigs.RAST.CDS.1854
   MetaNetX MNXR2438

126. glycerol-3-phosphate dehydrogenase (NADP), EC 1.1.1.94
   Glycerol 3-phosphate + NADP+ => Dihydroxyacetone phosphate + H+ + NADPH  (cytosol)
   Genes: ERR2230060.contigs.RAST.CDS.1854
   Rhea 11099; KEGG R00844; MetaNetX MNXR99877

127. Phosphatidylserine syntase (n-C14:0), EC 2.7.8.8
   CDP-1,2-ditetradecanoylglycerol + L-serine => CMP + H+ + phosphatidylserine (ditetradecanoyl, n-C14:0)  (cytosol)
   Genes: ERR2230060.contigs.RAST.CDS.3520
   MetaNetX MNXR69813

128. Phosphatidylserine decarboxylase (n-C14:0), EC 4.1.1.65
   H+ + phosphatidylserine (ditetradecanoyl, n-C14:0) => CO2 + phosphatidylethanolamine (ditetradecanoyl, n-C14:0)  (cytosol)
   Genes: ERR2230060.contigs.RAST.CDS.3519
   MetaNetX MNXR69802

129. anteisopentadecanoyl-UDP-glucosyltransferase (monoglucosyl)
   1,2-Dianteisopentadecanoyl-sn-glycerol + UDPglucose <=> H+ + Monoglucosyl-1,2 dianteisopentadecanoylglycerol + UDP  (cytosol)
   Genes: ERR2230060.contigs.RAST.CDS.2582
   MetaNetX MNXR80532

130. anteisopentadecanoyl-UDP-glucosyltransferase (diglucosyl)
   Monoglucosyl-1,2 dianteisopentadecanoylglycerol + UDPglucose <=> Diglucosyl-1,2 dianteisopentadecanoylglycerol + H+ + UDP  (cytosol)
   Genes: ERR2230060.contigs.RAST.CDS.2582
   MetaNetX MNXR80523

131. diacylglycerol kinase (n-C12:0), EC 2.7.1.107
   1,2-Diacyl-sn-glycerol (didodecanoyl, n-C12:0) + ATP => ADP + H+ + 1,2-didodecanoyl-sn-glycerol 3-phosphate  (cytosol)
   Genes: ERR2230060.contigs.RAST.CDS.1933
   MetaNetX MNXR94179

132. diacylglycerol kinase (n-C14:0), EC 2.7.1.107
   1,2-Diacyl-sn-glycerol (ditetradecanoyl, n-C14:0) + ATP => ADP + H+ + 1,2-ditetradecanoyl-sn-glycerol 3-phosphate  (cytosol)
   Genes: ERR2230060.contigs.RAST.CDS.1933
   MetaNetX MNXR94180

133. diacylglycerol kinase (n-C14:1), EC 2.7.1.107
   1,2-Diacyl-sn-glycerol (ditetradec-7-enoyl, n-C14:1) + ATP => ADP + H+ + 1,2-ditetradec-7-enoyl-sn-glycerol 3-phosphate  (cytosol)
   Genes: ERR2230060.contigs.RAST.CDS.1933
   MetaNetX MNXR94181

134. diacylglycerol kinase (n-C16:0), EC 2.7.1.107
   1,2-Diacyl-sn-glycerol (dihexadecanoyl, n-C16:0) + ATP => ADP + H+ + 1,2-dihexadecanoyl-sn-glycerol 3-phosphate  (cytosol)
   Genes: ERR2230060.contigs.RAST.CDS.1933
   MetaNetX MNXR82117

135. diacylglycerol kinase (n-C16:1), EC 2.7.1.107
   1,2-Diacyl-sn-glycerol (dihexadec-9-enoyl, n-C16:1) + ATP => ADP + H+ + 1,2-dihexadec-9-enoyl-sn-glycerol 3-phosphate  (cytosol)
   Genes: ERR2230060.contigs.RAST.CDS.1933
   MetaNetX MNXR94182

136. diacylglycerol kinase (n-C18:0), EC 2.7.1.107
   1,2-Diacyl-sn-glycerol (dioctadecanoyl, n-C18:0) + ATP => ADP + H+ + 1,2-dioctadecanoyl-sn-glycerol 3-phosphate  (cytosol)
   Genes: ERR2230060.contigs.RAST.CDS.1933
   MetaNetX MNXR94183

137. diacylglycerol kinase (n-C18:1), EC 2.7.1.107
   1,2-Diacyl-sn-glycerol (dioctadec-11-enoyl, n-C18:1) + ATP => ADP + H+ + 1,2-dioctadec-11-enoyl-sn-glycerol 3-phosphate  (cytosol)
   Genes: ERR2230060.contigs.RAST.CDS.1933
   MetaNetX MNXR94184

138. Glycerophosphodiester Phosphodiesterase (Glycerophosphocholine), EC 3.1.4.2, 3.1.4.46
   sn-Glycero-3-phosphocholine + H2O => Choline + Glycerol 3-phosphate + H+  (cytosol)
   Genes: ERR2230060.contigs.RAST.CDS.1394
   Rhea 16064; KEGG R01030; MetaNetX MNXR100410

139. anteisoheptadecanoyl-Diacylglycerol kinase, EC 2.7.1.107
   1,2-Dianteisoheptadecanoyl-sn-glycerol + ATP => ADP + H+ + 1,2-dianteisoheptadecanoyl-sn-glycerol 3-phosphate (14-methyl-hexadecanoyl, anteiso-C17)  (cytosol)
   Genes: ERR2230060.contigs.RAST.CDS.1933
   MetaNetX MNXR28711

140. anteisopentadecanoyl-Diacylglycerol kinase, EC 2.7.1.107
   1,2-Dianteisopentadecanoyl-sn-glycerol + ATP => ADP + H+ + 1,2-dianteisopentadecanoyl-sn-glycerol 3-phosphate (12-methyl-tetradecanoyl, anteiso-C15)  (cytosol)
   Genes: ERR2230060.contigs.RAST.CDS.1933
   MetaNetX MNXR28714

141. isoheptadecanoyl-Diacylglycerol kinase, EC 2.7.1.107
   1,2-Diisoheptadecanoyl-sn-glycerol + ATP => ADP + H+ + 1,2-diisoheptadecanoyl-sn-glycerol 3-phosphate (15-methyl-hexadecanoyl, iso-C17)  (cytosol)
   Genes: ERR2230060.contigs.RAST.CDS.1933
   MetaNetX MNXR28710

142. isohexadecanoyl-Diacylglycerol kinase, EC 2.7.1.107
   1,2-Diisohexadecanoyl-sn-glycerol + ATP => ADP + H+ + 1,2-diisohexadecanoyl-sn-glycerol 3-phosphate (14-methyl-pentadecanoyl, iso-C16)  (cytosol)
   Genes: ERR2230060.contigs.RAST.CDS.1933
   MetaNetX MNXR28715

143. isopentadecanoyl-Diacylglycerol kinase, EC 2.7.1.107
   1,2-Diisopentadecanoyl-sn-glycerol + ATP => ADP + H+ + 1,2-diisopentadecanoyl-sn-glycerol 3-phosphate (13-methyl-tetradecanoyl, iso-C15)  (cytosol)
   Genes: ERR2230060.contigs.RAST.CDS.1933
   MetaNetX MNXR28713

144. isotetradecanoyl-Diacylglycerol kinase, EC 2.7.1.107
   1,2-Diisotetradecanoyl-sn-glycerol + ATP => ADP + H+ + 1,2-diisotetradecanoyl-sn-glycerol 3-phosphate (12-methyl-tridecanoyl, iso-C14)  (cytosol)
   Genes: ERR2230060.contigs.RAST.CDS.1933
   MetaNetX MNXR28712

145. Lysophospholipase L1 (2-acylglycerophosphoethanolamine, n-C12:0), EC 3.1.1.5
   1-Acyl-sn-glycero-3-phosphoethanolamine (n-C12:0) + H2O => laurate + sn-Glycero-3-phosphoethanolamine + H+  (cytosol)
   Genes: ERR2230060.contigs.RAST.CDS.3126
   MetaNetX MNXR94194

146. Glycerophosphodiester phosphodiesterase (Glycerophosphoethanolamine), EC 3.1.4.46
   sn-Glycero-3-phosphoethanolamine + H2O => Ethanolamine + Glycerol 3-phosphate + H+  (cytosol)
   Genes: ERR2230060.contigs.RAST.CDS.1394
   MetaNetX MNXR2803

147. Lysophospholipase L1 (2-acylglycerophosphoethanolamine, n-C14:0), EC 3.1.1.5
   1-Acyl-sn-glycero-3-phosphoethanolamine (n-C14:0) + H2O => sn-Glycero-3-phosphoethanolamine + H+ + tetradecanoate (n-C14:0)  (cytosol)
   Genes: ERR2230060.contigs.RAST.CDS.3126
   MetaNetX MNXR3277

148. Lysophospholipase L1 (2-acylglycerophosphoethanolamine, n-C14:1), EC 3.1.1.5
   1-Acyl-sn-glycero-3-phosphoethanolamine (n-C14:1) + H2O => sn-Glycero-3-phosphoethanolamine + H+ + tetradecenoate (n-C14:1)  (cytosol)
   Genes: ERR2230060.contigs.RAST.CDS.3126
   MetaNetX MNXR94195

149. Lysophospholipase L1 (2-acylglycerophosphoethanolamine, n-C16:0), EC 3.1.1.5
   1-Acyl-sn-glycero-3-phosphoethanolamine (n-C16:0) + H2O => sn-Glycero-3-phosphoethanolamine + H+ + Hexadecanoate (n-C16:0)  (cytosol)
   Genes: ERR2230060.contigs.RAST.CDS.3126
   MetaNetX MNXR3279

150. Lysophospholipase L1 (2-acylglycerophosphoethanolamine, n-C16:1), EC 3.1.1.5
   1-Acyl-sn-glycero-3-phosphoethanolamine (n-C16:1) + H2O => sn-Glycero-3-phosphoethanolamine + H+ + Hexadecenoate (n-C16:1)  (cytosol)
   Genes: ERR2230060.contigs.RAST.CDS.3126
   MetaNetX MNXR94196

151. Lysophospholipase L1 (2-acylglycerophosphoethanolamine, n-C18:0), EC 3.1.1.5
   1-Acyl-sn-glycero-3-phosphoethanolamine (n-C18:0) + H2O => sn-Glycero-3-phosphoethanolamine + H+ + octadecanoate (n-C18:0)  (cytosol)
   Genes: ERR2230060.contigs.RAST.CDS.3126
   MetaNetX MNXR80382

152. Lysophospholipase L1 (2-acylglycerophosphoethanolamine, n-C18:1), EC 3.1.1.5
   1-Acyl-sn-glycero-3-phosphoethanolamine (n-C18:1) + H2O => sn-Glycero-3-phosphoethanolamine + H+ + octadecenoate (n-C18:1)  (cytosol)
   Genes: ERR2230060.contigs.RAST.CDS.3126
   MetaNetX MNXR80383

153. Lysophospholipase L1 (2-acylglycerophosphoglycerol, n-C12:0), EC 3.1.1.5
   1-Acyl-sn-glycero-3-phosphoglycerol (n-C12:0) + H2O => laurate + Glycerophosphoglycerol + H+  (cytosol)
   Genes: ERR2230060.contigs.RAST.CDS.3126
   MetaNetX MNXR94197

154. Glycerophosphodiester phosphodiesterase (Glycerophosphoglycerol), EC 3.1.4.46
   Glycerophosphoglycerol + H2O => Glycerol 3-phosphate + Glycerol + H+  (cytosol)
   Genes: ERR2230060.contigs.RAST.CDS.1394
   MetaNetX MNXR69183

155. Lysophospholipase L1 (2-acylglycerophosphoglycerol, n-C14:0), EC 3.1.1.5
   1-Acyl-sn-glycero-3-phosphoglycerol (n-C14:0) + H2O => Glycerophosphoglycerol + H+ + tetradecanoate (n-C14:0)  (cytosol)
   Genes: ERR2230060.contigs.RAST.CDS.3126
   MetaNetX MNXR94198

156. Lysophospholipase L1 (2-acylglycerophosphoglycerol, n-C14:1), EC 3.1.1.5
   1-Acyl-sn-glycero-3-phosphoglycerol (n-C14:1) + H2O => Glycerophosphoglycerol + H+ + tetradecenoate (n-C14:1)  (cytosol)
   Genes: ERR2230060.contigs.RAST.CDS.3126
   MetaNetX MNXR94199

157. Lysophospholipase L1 (2-acylglycerophosphoglycerol, n-C16:0), EC 3.1.1.5
   1-Acyl-sn-glycero-3-phosphoglycerol (n-C16:0) + H2O => Glycerophosphoglycerol + H+ + Hexadecanoate (n-C16:0)  (cytosol)
   Genes: ERR2230060.contigs.RAST.CDS.3126
   MetaNetX MNXR94200

158. Lysophospholipase L1 (2-acylglycerophosphoglycerol, n-C16:1), EC 3.1.1.5
   1-Acyl-sn-glycero-3-phosphoglycerol (n-C16:1) + H2O => Glycerophosphoglycerol + H+ + Hexadecenoate (n-C16:1)  (cytosol)
   Genes: ERR2230060.contigs.RAST.CDS.3126
   MetaNetX MNXR94201

159. Lysophospholipase L1 (2-acylglycerophosphoglycerol, n-C18:0), EC 3.1.1.5
   1-Acyl-sn-glycero-3-phosphoglycerol (n-C18:0) + H2O => Glycerophosphoglycerol + H+ + octadecanoate (n-C18:0)  (cytosol)
   Genes: ERR2230060.contigs.RAST.CDS.3126
   MetaNetX MNXR94202

160. Lysophospholipase L1 (2-acylglycerophosphoglycerol, n-C18:1), EC 3.1.1.5
   1-Acyl-sn-glycero-3-phosphoglycerol (n-C18:1) + H2O => Glycerophosphoglycerol + H+ + octadecenoate (n-C18:1)  (cytosol)
   Genes: ERR2230060.contigs.RAST.CDS.3126
   MetaNetX MNXR69346

161. Lysophospholipase L2 (2-acylglycerophosphotidate, n-C12:0), EC 3.1.1.5
   2-dodecanoyl-sn-glycerol 3-phosphate + H2O => laurate + Glycerol 3-phosphate + 2 H+  (cytosol)
   Genes: ERR2230060.contigs.RAST.CDS.3126
   MetaNetX MNXR69347

162. Lysophospholipase L2 (2-acylglycerophosphotidate, n-C14:0), EC 3.1.1.5
   2-tetradecanoyl-sn-glycerol 3-phosphate + H2O => Glycerol 3-phosphate + 2 H+ + tetradecanoate (n-C14:0)  (cytosol)
   Genes: ERR2230060.contigs.RAST.CDS.3126
   MetaNetX MNXR69348

163. Lysophospholipase L2 (2-acylglycerophosphotidate, n-C14:1), EC 3.1.1.5
   2-tetradec-7-enoyl-sn-glycerol 3-phosphate + H2O => Glycerol 3-phosphate + 2 H+ + tetradecenoate (n-C14:1)  (cytosol)
   Genes: ERR2230060.contigs.RAST.CDS.3126
   MetaNetX MNXR69349

164. Lysophospholipase L2 (2-acylglycerophosphotidate, n-C16:0), EC 3.1.1.5
   2-hexadecanoyl-sn-glycerol 3-phosphate + H2O => Glycerol 3-phosphate + 2 H+ + Hexadecanoate (n-C16:0)  (cytosol)
   Genes: ERR2230060.contigs.RAST.CDS.3126
   MetaNetX MNXR83224

165. Lysophospholipase L2 (2-acylglycerophosphotidate, n-C16:1), EC 3.1.1.5
   2-hexadec-9-enoyl-sn-glycerol 3-phosphate + H2O => Glycerol 3-phosphate + 2 H+ + Hexadecenoate (n-C16:1)  (cytosol)
   Genes: ERR2230060.contigs.RAST.CDS.3126
   MetaNetX MNXR80385

166. Lysophospholipase L2 (2-acylglycerophosphotidate, n-C18:0), EC 3.1.1.5
   2-octadecanoyl-sn-glycerol 3-phosphate + H2O => Glycerol 3-phosphate + 2 H+ + octadecanoate (n-C18:0)  (cytosol)
   Genes: ERR2230060.contigs.RAST.CDS.3126
   MetaNetX MNXR83225

167. Lysophospholipase L2 (2-acylglycerophosphotidate, n-C18:1), EC 3.1.1.5
   2-octadec-11-enoyl-sn-glycerol 3-phosphate + H2O => Glycerol 3-phosphate + 2 H+ + octadecenoate (n-C18:1)  (cytosol)
   Genes: ERR2230060.contigs.RAST.CDS.3126
   MetaNetX MNXR69352

168. Lysophospholipase L2 (2-acylglycerophosphoethanolamine, n-C12:0), EC 3.1.1.5
   2-Acyl-sn-glycero-3-phosphoethanolamine (n-C12:0) + H2O => laurate + sn-Glycero-3-phosphoethanolamine + H+  (cytosol)
   Genes: ERR2230060.contigs.RAST.CDS.3126
   MetaNetX MNXR94217

169. Lysophospholipase L2 (2-acylglycerophosphoethanolamine, n-C14:0), EC 3.1.1.5
   2-Acyl-sn-glycero-3-phosphoethanolamine (n-C14:0) + H2O => sn-Glycero-3-phosphoethanolamine + H+ + tetradecanoate (n-C14:0)  (cytosol)
   Genes: ERR2230060.contigs.RAST.CDS.3126
   MetaNetX MNXR3312

170. Lysophospholipase L2 (2-acylglycerophosphoethanolamine, n-C14:1), EC 3.1.1.5
   2-Acyl-sn-glycero-3-phosphoethanolamine (n-C14:1) + H2O => sn-Glycero-3-phosphoethanolamine + H+ + tetradecenoate (n-C14:1)  (cytosol)
   Genes: ERR2230060.contigs.RAST.CDS.3126
   MetaNetX MNXR94218

171. Lysophospholipase L2 (2-acylglycerophosphoethanolamine, n-C16:0), EC 3.1.1.5
   2-Acyl-sn-glycero-3-phosphoethanolamine (n-C16:0) + H2O => sn-Glycero-3-phosphoethanolamine + H+ + Hexadecanoate (n-C16:0)  (cytosol)
   Genes: ERR2230060.contigs.RAST.CDS.3126
   MetaNetX MNXR69370

172. Lysophospholipase L2 (2-acylglycerophosphoethanolamine, n-C16:1), EC 3.1.1.5
   2-Acyl-sn-glycero-3-phosphoethanolamine (n-C16:1) + H2O => sn-Glycero-3-phosphoethanolamine + H+ + Hexadecenoate (n-C16:1)  (cytosol)
   Genes: ERR2230060.contigs.RAST.CDS.3126
   MetaNetX MNXR94219

173. Lysophospholipase L2 (2-acylglycerophosphoethanolamine, n-C18:0), EC 3.1.1.5
   2-Acyl-sn-glycero-3-phosphoethanolamine (n-C18:0) + H2O => sn-Glycero-3-phosphoethanolamine + H+ + octadecanoate (n-C18:0)  (cytosol)
   Genes: ERR2230060.contigs.RAST.CDS.3126
   MetaNetX MNXR69371

174. Lysophospholipase L2 (2-acylglycerophosphoethanolamine, n-C18:1), EC 3.1.1.5
   2-Acyl-sn-glycero-3-phosphoethanolamine (n-C18:1) + H2O => sn-Glycero-3-phosphoethanolamine + H+ + octadecenoate (n-C18:1)  (cytosol)
   Genes: ERR2230060.contigs.RAST.CDS.3126
   MetaNetX MNXR94220

175. Lysophospholipase L2 (2-acylglycerophosphoglycerol, n-C12:0), EC 3.1.1.5
   2-Acyl-sn-glycero-3-phosphoglycerol (n-C12:0) + H2O => laurate + Glycerophosphoglycerol + H+  (cytosol)
   Genes: ERR2230060.contigs.RAST.CDS.3126
   MetaNetX MNXR94221

176. Lysophospholipase L2 (2-acylglycerophosphoglycerol, n-C14:0), EC 3.1.1.5
   2-Acyl-sn-glycero-3-phosphoglycerol (n-C14:0) + H2O => Glycerophosphoglycerol + H+ + tetradecanoate (n-C14:0)  (cytosol)
   Genes: ERR2230060.contigs.RAST.CDS.3126
   MetaNetX MNXR94222

177. Lysophospholipase L2 (2-acylglycerophosphoglycerol, n-C14:1), EC 3.1.1.5
   2-Acyl-sn-glycero-3-phosphoglycerol (n-C14:1) + H2O => Glycerophosphoglycerol + H+ + tetradecenoate (n-C14:1)  (cytosol)
   Genes: ERR2230060.contigs.RAST.CDS.3126
   MetaNetX MNXR94223

178. Lysophospholipase L2 (2-acylglycerophosphoglycerol, n-C16:0), EC 3.1.1.5
   2-Acyl-sn-glycero-3-phosphoglycerol (n-C16:0) + H2O => Glycerophosphoglycerol + H+ + Hexadecanoate (n-C16:0)  (cytosol)
   Genes: ERR2230060.contigs.RAST.CDS.3126
   MetaNetX MNXR94224

179. Lysophospholipase L2 (2-acylglycerophosphoglycerol, n-C16:1), EC 3.1.1.5
   2-Acyl-sn-glycero-3-phosphoglycerol (n-C16:1) + H2O => Glycerophosphoglycerol + H+ + Hexadecenoate (n-C16:1)  (cytosol)
   Genes: ERR2230060.contigs.RAST.CDS.3126
   MetaNetX MNXR94225

180. Lysophospholipase L2 (2-acylglycerophosphoglycerol, n-C18:0), EC 3.1.1.5
   2-Acyl-sn-glycero-3-phosphoglycerol (n-C18:0) + H2O => Glycerophosphoglycerol + H+ + octadecanoate (n-C18:0)  (cytosol)
   Genes: ERR2230060.contigs.RAST.CDS.3126
   MetaNetX MNXR94226

181. Lysophospholipase L2 (2-acylglycerophosphoglycerol, n-C18:1), EC 3.1.1.5
   2-Acyl-sn-glycero-3-phosphoglycerol (n-C18:1) + H2O => Glycerophosphoglycerol + H+ + octadecenoate (n-C18:1)  (cytosol)
   Genes: ERR2230060.contigs.RAST.CDS.3126
   MetaNetX MNXR94227